Metabolic pathways - Amycolatopsis sp. CA-230715 (part 2 of 8)
KEGG pathway amyz01100
Organism: Amycolatopsis sp. CA-230715 (Prokaryotes > Bacteria > Actinomycetota > Amycolatopsis)
The steps and any description are KEGG's general ones. This genome's genes are matched to them by orthology.
Only part of this genome's gene assignments is listed here.

[Gluconeogenesis, oxaloacetate => fructose-6P (module M00003, complete in this genome)]
2) Phosphoenolpyruvate <=> 2-Phospho-D-glycerate. Reaction R00658 (eno_1, eno_2), as in step 9 of module M00001.
3) 2-Phospho-D-glycerate <=> 3-Phospho-D-glycerate. Reaction R01518 (gpmA_1), as in step 8 of module M00001.
4) 3-Phospho-D-glycerate <=> 3-Phospho-D-glyceroyl phosphate. Reaction R01512 (pgk), as in step 7 of module M00001.
5) 3-Phospho-D-glyceroyl phosphate <=> D-Glyceraldehyde 3-phosphate. Reaction R01061 (gapA_1, gapA_2), as in step 6 of module M00001.
6) D-Glyceraldehyde 3-phosphate <=> Glycerone phosphate. Reaction R01015 (tpiA), as in step 5 of module M00001.
7) Glycerone phosphate + D-Glyceraldehyde 3-phosphate <=> D-Fructose 1,6-bisphosphate. Reaction R01068 (fbaA, fba, fbaB), as in step 4 of module M00001.
8) D-Fructose 1,6-bisphosphate <=> D-Fructose 6-phosphate. D-Fructose 1,6-bisphosphate + H2O <=> D-Fructose 6-phosphate + Orthophosphate (R00762, EC 3.1.3.11). Catalysed by fructose-1,6-bisphosphatase II: glpX (HUW46_05600).

[Cobalamin biosynthesis, cobyrinate a,c-diamide => cobalamin (module M00122, complete in this genome)]
1) Cob(II)yrinate a,c diamide <=> Adenosyl cobyrinate a,c diamide. 2 ATP + 2 Cob(II)yrinate a,c diamide + [Reduced NADPH---hemoprotein reductase] <=> 2 Triphosphate + 2 Adenosyl cobyrinate a,c diamide + [Oxidized NADPH---hemoprotein reductase] (R12184, EC 2.5.1.17). Catalysed by cob(I)alamin adenosyltransferase: btuR (HUW46_01742).
2) Adenosyl cobyrinate a,c diamide <=> Adenosyl cobyrinate hexaamide. Adenosyl cobyrinate a,c diamide + 4 L-Glutamine + 4 ATP + 4 H2O <=> Adenosyl cobyrinate hexaamide + 4 L-Glutamate + 4 Orthophosphate + 4 ADP (R05225, EC 6.3.5.10). Catalysed by adenosylcobyric acid synthase: cobQ_1 (HUW46_01734).
3) Adenosyl cobyrinate hexaamide <=> Adenosyl cobinamide. ATP + Adenosyl cobyrinate hexaamide + (R)-1-Aminopropan-2-ol <=> ADP + Orthophosphate + Adenosyl cobinamide (R07302, EC 6.3.1.10). Catalysed by adenosylcobinamide-phosphate synthase: cobD_1 (HUW46_01735), cobD_2 (HUW46_02517).
4) Adenosyl cobinamide <=> Adenosyl cobinamide phosphate. Adenosyl cobinamide + ATP <=> Adenosyl cobinamide phosphate + ADP (R05221, EC 2.7.1.156). Catalysed by adenosylcobinamide kinase / adenosylcobinamide-phosphate guanylyltransferase: cobU (HUW46_01736). Alternatively: Adenosyl cobinamide + GTP <=> Adenosyl cobinamide phosphate + GDP (R06558, EC 2.7.1.156). Catalysed by adenosylcobinamide kinase / adenosylcobinamide-phosphate guanylyltransferase: cobU.
  Alternative to steps 3-4: Adenosyl cobyrinate hexaamide <=> Adenosyl cobinamide phosphate. Adenosyl cobyrinate hexaamide + D-1-Aminopropan-2-ol O-phosphate + ATP <=> Adenosyl cobinamide phosphate + ADP + Orthophosphate (R06529, EC 6.3.1.10). Catalysed by adenosylcobinamide-phosphate synthase: cobD_1, cobD_2.
5) Adenosyl cobinamide phosphate <=> Adenosine-GDP-cobinamide. Adenosyl cobinamide phosphate + GTP <=> Adenosine-GDP-cobinamide + Diphosphate (R05222, EC 2.7.7.62). Catalysed by adenosylcobinamide kinase / adenosylcobinamide-phosphate guanylyltransferase: cobU.
6) New starting compound: Dimethylbenzimidazole <=> N1-(5-Phospho-alpha-D-ribosyl)-5,6-dimethylbenzimidazole. Nicotinate D-ribonucleotide + Dimethylbenzimidazole <=> Nicotinate + N1-(5-Phospho-alpha-D-ribosyl)-5,6-dimethylbenzimidazole + H+ (R04148, EC 2.4.2.21). Catalysed by nicotinate-nucleotide--dimethylbenzimidazole phosphoribosyltransferase: cobT_1 (HUW46_01578), cobT_2 (HUW46_01737).
7) N1-(5-Phospho-alpha-D-ribosyl)-5,6-dimethylbenzimidazole <=> alpha-Ribazole. Reaction R04594.
8) Adenosine-GDP-cobinamide + alpha-Ribazole <=> Cobamide coenzyme. Cobamide coenzyme + GMP <=> Adenosine-GDP-cobinamide + alpha-Ribazole (R05223, EC 2.7.8.26). Catalysed by adenosylcobinamide-GDP ribazoletransferase: cobS_1 (HUW46_01738).

[C5 isoprenoid biosynthesis, non-mevalonate pathway (module M00096, complete in this genome)]
1) D-Glyceraldehyde 3-phosphate + Pyruvate <=> 1-Deoxy-D-xylulose 5-phosphate. Pyruvate + D-Glyceraldehyde 3-phosphate <=> 1-Deoxy-D-xylulose 5-phosphate + CO2 (R05636, EC 2.2.1.7). Catalysed by 1-deoxy-D-xylulose-5-phosphate synthase: dxs (HUW46_00651).
2) 1-Deoxy-D-xylulose 5-phosphate <=> 2-C-Methyl-D-erythritol 4-phosphate. 2-C-Methyl-D-erythritol 4-phosphate + NADP+ <=> 1-Deoxy-D-xylulose 5-phosphate + NADPH + H+ (R05688, EC 1.1.1.267). Catalysed by 1-deoxy-D-xylulose-5-phosphate reductoisomerase: dxr (HUW46_06474).
3) 2-C-Methyl-D-erythritol 4-phosphate <=> 4-(Cytidine 5'-diphospho)-2-C-methyl-D-erythritol. 2-C-Methyl-D-erythritol 4-phosphate + CTP <=> 4-(Cytidine 5'-diphospho)-2-C-methyl-D-erythritol + Diphosphate (R05633, EC 2.7.7.60). Catalysed by 2-C-methyl-D-erythritol 4-phosphate cytidylyltransferase: ispD_1 (HUW46_01577), ispD_2 (HUW46_04932).
4) 4-(Cytidine 5'-diphospho)-2-C-methyl-D-erythritol <=> 2-Phospho-4-(cytidine 5'-diphospho)-2-C-methyl-D-erythritol. 4-(Cytidine 5'-diphospho)-2-C-methyl-D-erythritol + ATP <=> 2-Phospho-4-(cytidine 5'-diphospho)-2-C-methyl-D-erythritol + ADP (R05634, EC 2.7.1.148). Catalysed by 4-diphosphocytidyl-2-C-methyl-D-erythritol kinase: ispE (HUW46_05397).
5) 2-Phospho-4-(cytidine 5'-diphospho)-2-C-methyl-D-erythritol <=> 2-C-Methyl-D-erythritol 2,4-cyclodiphosphate. 2-Phospho-4-(cytidine 5'-diphospho)-2-C-methyl-D-erythritol <=> 2-C-Methyl-D-erythritol 2,4-cyclodiphosphate + CMP (R05637, EC 4.6.1.12). Catalysed by 2-C-methyl-D-erythritol 2,4-cyclodiphosphate synthase: ispF (HUW46_04931).
6) 2-C-Methyl-D-erythritol 2,4-cyclodiphosphate <=> 1-Hydroxy-2-methyl-2-butenyl 4-diphosphate. 2-C-Methyl-D-erythritol 2,4-cyclodiphosphate + 2 Reduced ferredoxin <=> 1-Hydroxy-2-methyl-2-butenyl 4-diphosphate + H2O + 2 Oxidized ferredoxin (R08689, EC 1.17.7.1). Catalysed by (E)-4-hydroxy-3-methylbut-2-enyl-diphosphate synthase: ispG (HUW46_06476). Alternatively: 1-Hydroxy-2-methyl-2-butenyl 4-diphosphate + H2O + Oxidized flavodoxin <=> 2-C-Methyl-D-erythritol 2,4-cyclodiphosphate + Reduced flavodoxin (R10859, EC 1.17.7.3). Catalysed by (E)-4-hydroxy-3-methylbut-2-enyl-diphosphate synthase: ispG.
7) 1-Hydroxy-2-methyl-2-butenyl 4-diphosphate <=> Isopentenyl diphosphate. 1-Hydroxy-2-methyl-2-butenyl 4-diphosphate + 2 Reduced ferredoxin + 2 H+ <=> Isopentenyl diphosphate + 2 Oxidized ferredoxin + H2O (R05884, EC 1.17.7.4). Catalysed by 4-hydroxy-3-methylbut-2-en-1-yl diphosphate reductase: ispH2 (HUW46_05605).
8) Isopentenyl diphosphate <=> Dimethylallyl diphosphate (R01123, EC 5.3.3.2). Catalysed by isopentenyl-diphosphate Delta-isomerase: idi (HUW46_08025).

[Siroheme biosynthesis, glutamyl-tRNA => siroheme (module M00846, complete in this genome)]
1) L-Glutamyl-tRNA(Glu) <=> (S)-4-Amino-5-oxopentanoate. L-Glutamyl-tRNA(Glu) + NADPH + H+ <=> (S)-4-Amino-5-oxopentanoate + tRNA(Glu) + NADP+ (R04109, EC 1.2.1.70). Catalysed by glutamyl-tRNA reductase: hemA (HUW46_03307).
2) (S)-4-Amino-5-oxopentanoate <=> 5-Aminolevulinate. 5-Aminolevulinate <=> (S)-4-Amino-5-oxopentanoate (R02272, EC 5.4.3.8). Catalysed by glutamate-1-semialdehyde 2,1-aminomutase: hemL (HUW46_03296).
3) 5-Aminolevulinate <=> Porphobilinogen. 2 5-Aminolevulinate <=> Porphobilinogen + 2 H2O (R00036, EC 4.2.1.24). Catalysed by porphobilinogen synthase: hemB (HUW46_03304).
4) Porphobilinogen <=> Hydroxymethylbilane. 4 Porphobilinogen + H2O <=> Hydroxymethylbilane + 4 Ammonia (R00084, EC 2.5.1.61). Catalysed by hydroxymethylbilane synthase: hemC (HUW46_03306).
5) Hydroxymethylbilane <=> Uroporphyrinogen III. Hydroxymethylbilane <=> Uroporphyrinogen III + H2O (R03165, EC 4.2.1.75). Catalysed by uroporphyrinogen III methyltransferase / synthase: cysG_1 (HUW46_03305).
6) Uroporphyrinogen III <=> Precorrin 2. 2 S-Adenosyl-L-methionine + Uroporphyrinogen III <=> 2 S-Adenosyl-L-homocysteine + Precorrin 2 (R03194, EC 2.1.1.107). Catalysed by uroporphyrin-III C-methyltransferase / precorrin-2 dehydrogenase / sirohydrochlorin ferrochelatase: cysG_2 (HUW46_08990); uroporphyrinogen III methyltransferase / synthase: cysG_1.
7) Precorrin 2 <=> Sirohydrochlorin. Precorrin 2 + NAD+ <=> Sirohydrochlorin + NADH + H+ (R03947, EC 1.3.1.76). Catalysed by uroporphyrin-III C-methyltransferase / precorrin-2 dehydrogenase / sirohydrochlorin ferrochelatase: cysG_2.
8) Sirohydrochlorin <=> Siroheme. Siroheme + 2 H+ <=> Fe2+ + Sirohydrochlorin (R02864, EC 4.99.1.4). Catalysed by uroporphyrin-III C-methyltransferase / precorrin-2 dehydrogenase / sirohydrochlorin ferrochelatase: cysG_2.

[Citrate cycle, first carbon oxidation, oxaloacetate => 2-oxoglutarate (module M00010, complete in this genome)]
1) Oxaloacetate + Acetyl-CoA <=> Citrate. Citrate + CoA <=> Acetyl-CoA + H2O + Oxaloacetate (R00351, EC 2.3.3.1, 2.3.3.5). Catalysed by citrate synthase: citZ (HUW46_00313), citA_1 (HUW46_00314), citA_2 (HUW46_05164), gltA2 (HUW46_05201); 2-methylcitrate synthase: gltA1 (HUW46_01884).
2) Citrate <=> Isocitrate. Citrate <=> cis-Aconitate + H2O (R01325, EC 4.2.1.3). Catalysed by aconitate hydratase A / 2-methylisocitrate dehydratase: acnA (HUW46_08952). Then: Isocitrate <=> cis-Aconitate + H2O (R01900, EC 4.2.1.3). Catalysed by aconitate hydratase A / 2-methylisocitrate dehydratase: acnA. Alternatively: Citrate <=> Isocitrate (R01324, EC 4.2.1.3). Catalysed by aconitate hydratase A / 2-methylisocitrate dehydratase: acnA.
3) Isocitrate <=> 2-Oxoglutarate. Isocitrate + NADP+ <=> Oxalosuccinate + NADPH + H+ (R01899, EC 1.1.1.42). Catalysed by isocitrate dehydrogenase: icd (HUW46_02880). Then: Oxalosuccinate <=> 2-Oxoglutarate + CO2 (R00268, EC 1.1.1.42). Catalysed by isocitrate dehydrogenase: icd. Alternatively: Isocitrate + NADP+ <=> 2-Oxoglutarate + CO2 + NADPH + H+ (R00267, EC 1.1.1.42). Catalysed by isocitrate dehydrogenase: icd.

[Glyoxylate cycle (module M00012, complete in this genome)]
1) Acetyl-CoA + Oxaloacetate <=> Citrate. Reaction R00351 (citZ, citA_1, citA_2, gltA2, gltA1), as in step 1 of module M00010.
2) Citrate <=> cis-Aconitate. Reaction R01325 (acnA), as in step 2 of module M00010.
3) cis-Aconitate <=> Isocitrate. Reaction R01900 (acnA), as in step 2 of module M00010.
4) Isocitrate <=> Glyoxylate. Isocitrate <=> Succinate + Glyoxylate (R00479, EC 4.1.3.1). Catalysed by isocitrate/methylisocitrate lyase: icl1 (HUW46_06759).
5) Acetyl-CoA + Glyoxylate <=> (S)-Malate. (S)-Malate + CoA <=> Acetyl-CoA + H2O + Glyoxylate (R00472, EC 2.3.3.9). Catalysed by malate synthase: aceB_1 (HUW46_06325), aceB_2 (HUW46_06760). Alternatively: L-Malyl-CoA <=> Acetyl-CoA + Glyoxylate (R00473, EC 4.1.3.24). Catalysed by malyl-CoA/(S)-citramalyl-CoA lyase: mcl (HUW46_03775). Then: L-Malyl-CoA + H2O <=> (S)-Malate + CoA (R10612).
6) (S)-Malate <=> Oxaloacetate. (S)-Malate + NAD+ <=> Oxaloacetate + NADH + H+ (R00342, EC 1.1.1.37). Catalysed by malate dehydrogenase: mdh_2 (HUW46_08448).

[Pyrimidine deoxyribonucleotide biosynthesis, UDP => dTTP (module M00938, complete in this genome)]
1) UDP <=> dUDP. dUDP + Thioredoxin disulfide + H2O <=> Thioredoxin + UDP (R02018, EC 1.17.4.1). Catalysed by ribonucleoside-diphosphate reductase beta chain: nrdB_1 (HUW46_05112), nrdB_2 (HUW46_07903).
2) dUDP <=> dUTP. ATP + dUDP <=> ADP + dUTP (R02331, EC 2.7.4.6). Catalysed by nucleoside-diphosphate kinase: ndk (HUW46_00806).
3) dUTP <=> dUMP. dUTP + H2O <=> dUMP + Diphosphate (R02100, EC 3.6.1.23). Catalysed by dUTP diphosphatase: dut (HUW46_07037).
4) dUMP <=> dTMP. dUMP + 5,10-Methylenetetrahydrofolate <=> Dihydrofolate + dTMP (R02101, EC 2.1.1.45). Catalysed by thymidylate synthase: thyA (HUW46_08404). Alternatively: 5,10-Methylenetetrahydrofolate + dUMP + NADPH + H+ <=> Tetrahydrofolate + dTMP + NADP+ (R06613, EC 2.1.1.148). Catalysed by thymidylate synthase (FAD): thyX (HUW46_00458).
5) dTMP <=> dTDP. ATP + dTMP <=> ADP + dTDP (R02094, EC 2.7.4.9). Catalysed by dTMP kinase: tmk_1 (HUW46_01755), tmk_2 (HUW46_02420), tmk_3 (HUW46_03581), tmk_4 (HUW46_04848), tmk_5 (HUW46_05673), tmk_6 (HUW46_06880).
6) dTDP <=> dTTP. ATP + dTDP <=> ADP + dTTP (R02093, EC 2.7.4.6). Catalysed by nucleoside-diphosphate kinase: ndk.

[UDP-MurNAc biosynthesis, Fru-6P => UDP-MurNAc (module M00995, complete in this genome)]
1) D-Fructose 6-phosphate <=> D-Glucosamine 6-phosphate. L-Glutamine + D-Fructose 6-phosphate <=> L-Glutamate + D-Glucosamine 6-phosphate (R00768, EC 2.6.1.16). Catalysed by glutamine---fructose-6-phosphate transaminase (isomerizing): glmS_2 (HUW46_03022), glmS_3 (HUW46_05011).
2) D-Glucosamine 6-phosphate <=> alpha-D-Glucosamine 1-phosphate. alpha-D-Glucosamine 1-phosphate <=> D-Glucosamine 6-phosphate (R02060, EC 5.4.2.10). Catalysed by phosphoglucosamine mutase: glmM (HUW46_03027).
3) alpha-D-Glucosamine 1-phosphate <=> N-Acetyl-alpha-D-glucosamine 1-phosphate. Acetyl-CoA + alpha-D-Glucosamine 1-phosphate <=> CoA + N-Acetyl-alpha-D-glucosamine 1-phosphate (R05332, EC 2.3.1.157). Catalysed by bifunctional UDP-N-acetylglucosamine pyrophosphorylase / glucosamine-1-phosphate N-acetyltransferase: glmU (HUW46_05410).
4) N-Acetyl-alpha-D-glucosamine 1-phosphate <=> UDP-N-acetyl-alpha-D-glucosamine. UTP + N-Acetyl-alpha-D-glucosamine 1-phosphate <=> Diphosphate + UDP-N-acetyl-alpha-D-glucosamine (R00416, EC 2.7.7.23). Catalysed by bifunctional UDP-N-acetylglucosamine pyrophosphorylase / glucosamine-1-phosphate N-acetyltransferase: glmU.
5) UDP-N-acetyl-alpha-D-glucosamine <=> UDP-N-acetyl-3-(1-carboxyvinyl)-D-glucosamine. Phosphoenolpyruvate + UDP-N-acetyl-alpha-D-glucosamine <=> UDP-N-acetyl-3-(1-carboxyvinyl)-D-glucosamine + Orthophosphate (R00660, EC 2.5.1.7). Catalysed by UDP-N-acetylglucosamine 1-carboxyvinyltransferase: murA (HUW46_05988).
6) UDP-N-acetyl-3-(1-carboxyvinyl)-D-glucosamine <=> UDP-N-acetylmuramate. UDP-N-acetylmuramate + NAD+ <=> UDP-N-acetyl-3-(1-carboxyvinyl)-D-glucosamine + NADH + H+ (R03191, EC 1.3.1.98). Catalysed by UDP-N-acetylmuramate dehydrogenase: murB (HUW46_03336). Alternatively: UDP-N-acetylmuramate + NADP+ <=> UDP-N-acetyl-3-(1-carboxyvinyl)-D-glucosamine + NADPH + H+ (R03192, EC 1.3.1.98). Catalysed by UDP-N-acetylmuramate dehydrogenase: murB.

[Methylcitrate cycle (module M00982, complete in this genome)]
1) Oxaloacetate + Propanoyl-CoA <=> 2-Methylcitrate. 2-Methylcitrate + CoA <=> Propanoyl-CoA + Oxaloacetate + H2O (R00931, EC 2.3.3.5). Catalysed by 2-methylcitrate synthase: gltA1.
2) 2-Methylcitrate <=> 2-Methyl-trans-aconitate. Reaction R11263.
3) 2-Methyl-trans-aconitate <=> (Z)-But-2-ene-1,2,3-tricarboxylate. Reaction R11264.
  Alternative to steps 2-3: 2-Methylcitrate <=> (Z)-But-2-ene-1,2,3-tricarboxylate. 2-Methylcitrate <=> (Z)-But-2-ene-1,2,3-tricarboxylate + H2O (R04424, EC 4.2.1.79). Catalysed by 2-methylcitrate dehydratase: prpD2 (HUW46_01886).
4) (Z)-But-2-ene-1,2,3-tricarboxylate <=> (2S,3R)-3-Hydroxybutane-1,2,3-tricarboxylate. (2S,3R)-3-Hydroxybutane-1,2,3-tricarboxylate <=> (Z)-But-2-ene-1,2,3-tricarboxylate + H2O (R04425, EC 4.2.1.99). Catalysed by aconitate hydratase A / 2-methylisocitrate dehydratase: acnA.
5) (2S,3R)-3-Hydroxybutane-1,2,3-tricarboxylate <=> Succinate. (2S,3R)-3-Hydroxybutane-1,2,3-tricarboxylate <=> Pyruvate + Succinate (R00409, EC 4.1.3.30). Catalysed by isocitrate/methylisocitrate lyase: icl1; methylisocitrate lyase: prpB (HUW46_01885).
6) Succinate <=> Fumarate. Quinone + Succinate <=> Hydroquinone + Fumarate (R02164, EC 1.3.5.1). Catalysed by succinate dehydrogenase flavoprotein subunit: sdhA_1 (HUW46_01032), sdhA_2 (HUW46_02854); succinate dehydrogenase cytochrome b subunit: sdhC (HUW46_02852).
7) Fumarate <=> (S)-Malate. (S)-Malate <=> Fumarate + H2O (R01082, EC 4.2.1.2). Catalysed by fumarate hydratase, class I: fumA (HUW46_00845); fumarate hydratase, class II: fumC (HUW46_05597).
8) (S)-Malate <=> Oxaloacetate. Reaction R00342 (mdh_2), as in step 6 of module M00012.

[Citrate cycle, second carbon oxidation, 2-oxoglutarate => oxaloacetate (module M00011, complete in this genome)]
1) 2-Oxoglutarate + Enzyme N6-(lipoyl)lysine => [Dihydrolipoyllysine-residue succinyltransferase] S-succinyldihydrolipoyllysine. 2-Oxoglutarate + Thiamin diphosphate <=> 3-Carboxy-1-hydroxypropyl-ThPP + CO2 (R00621, EC 1.2.4.2). Catalysed by multifunctional 2-oxoglutarate metabolism enzyme: kgd (HUW46_05744). Then: 3-Carboxy-1-hydroxypropyl-ThPP + Enzyme N6-(lipoyl)lysine <=> [Dihydrolipoyllysine-residue succinyltransferase] S-succinyldihydrolipoyllysine + Thiamin diphosphate (R03316, EC 1.2.4.2). Catalysed by multifunctional 2-oxoglutarate metabolism enzyme: kgd. Alternatively: 2-Oxoglutarate + Enzyme N6-(lipoyl)lysine <=> [Dihydrolipoyllysine-residue succinyltransferase] S-succinyldihydrolipoyllysine + CO2 (R01700, EC 1.2.4.2). Catalysed by multifunctional 2-oxoglutarate metabolism enzyme: kgd.
2) [Dihydrolipoyllysine-residue succinyltransferase] S-succinyldihydrolipoyllysine => Succinyl-CoA + Enzyme N6-(dihydrolipoyl)lysine. Succinyl-CoA + Enzyme N6-(dihydrolipoyl)lysine <=> CoA + [Dihydrolipoyllysine-residue succinyltransferase] S-succinyldihydrolipoyllysine (R02570, EC 2.3.1.61). Catalysed by multifunctional 2-oxoglutarate metabolism enzyme: kgd.
3) Enzyme N6-(dihydrolipoyl)lysine <=> Enzyme N6-(lipoyl)lysine. Enzyme N6-(dihydrolipoyl)lysine + NAD+ <=> Enzyme N6-(lipoyl)lysine + NADH + H+ (R07618, EC 1.8.1.4). Catalysed by dihydrolipoyl dehydrogenase: pdhD (HUW46_06599), lpdC (HUW46_06826).
  Alternative to steps 1-2: 2-Oxoglutarate <=> Succinyl-CoA. 2 Reduced ferredoxin + Succinyl-CoA + CO2 + 2 H+ <=> 2 Oxidized ferredoxin + 2-Oxoglutarate + CoA (R01197, EC 1.2.7.11, 1.2.7.3). Catalysed by 2-oxoglutarate/2-oxoacid ferredoxin oxidoreductase subunit alpha: korA (HUW46_03230); 2-oxoglutarate/2-oxoacid ferredoxin oxidoreductase subunit beta: korB (HUW46_03231).
4) Succinyl-CoA <=> Succinate. ATP + Succinate + CoA <=> ADP + Orthophosphate + Succinyl-CoA (R00405, EC 6.2.1.5). Catalysed by succinyl-CoA synthetase alpha subunit: sucD_1 (HUW46_02957), sucD_2 (HUW46_08742); succinyl-CoA synthetase beta subunit: sucC_1 (HUW46_02958), sucC_2 (HUW46_08741).
5) Succinate <=> Fumarate. Reaction R02164 (sdhA_1, sdhA_2, sdhC), as in step 6 of module M00982.
6) Fumarate <=> (S)-Malate. Reaction R01082 (fumA, fumC), as in step 7 of module M00982.
7) (S)-Malate <=> Oxaloacetate. Reaction R00342 (mdh_2), as in step 6 of module M00012.

[NAD biosynthesis, aspartate => quinolinate => NAD (module M00115, complete in this genome)]
1) L-Aspartate <=> Iminoaspartate. L-Aspartate + Oxygen <=> Iminoaspartate + Hydrogen peroxide (R00481, EC 1.4.3.16). Catalysed by L-aspartate oxidase: nadB (HUW46_01537).
2) Iminoaspartate <=> Quinolinate. Quinolinate + 2 H2O + Orthophosphate <=> Iminoaspartate + Glycerone phosphate (R04292, EC 2.5.1.72). Catalysed by quinolinate synthase: nadA (HUW46_01538).
3) Quinolinate <=> Nicotinate D-ribonucleotide. Nicotinate D-ribonucleotide + Diphosphate + CO2 <=> Quinolinate + 5-Phospho-alpha-D-ribose 1-diphosphate (R03348, EC 2.4.2.19). Catalysed by nicotinate-nucleotide pyrophosphorylase (carboxylating): nadC (HUW46_01536).
4) Nicotinate D-ribonucleotide <=> Deamino-NAD+. ATP + Nicotinate D-ribonucleotide <=> Diphosphate + Deamino-NAD+ (R03005, EC 2.7.7.18). Catalysed by nicotinate-nucleotide adenylyltransferase: nadD (HUW46_00786).
5) Deamino-NAD+ <=> NAD+. ATP + Deamino-NAD+ + Ammonia <=> AMP + Diphosphate + NAD+ (R00189, EC 6.3.1.5). Catalysed by NAD+ synthase: nadE_1 (HUW46_01787). Alternatively: ATP + Deamino-NAD+ + L-Glutamine + H2O <=> AMP + Diphosphate + NAD+ + L-Glutamate (R00257, EC 6.3.5.1). Catalysed by NAD+ synthase (glutamine-hydrolysing): nadE_2 (HUW46_02477).

[Threonine biosynthesis, aspartate => homoserine => threonine (module M00018, complete in this genome)]
1) L-Aspartate <=> 4-Phospho-L-aspartate. Reaction R00480 (ask, lysC), as in step 1 of module M00016.
2) 4-Phospho-L-aspartate <=> L-Aspartate 4-semialdehyde. Reaction R02291 (asd), as in step 2 of module M00016.
3) L-Aspartate 4-semialdehyde <=> L-Homoserine. L-Homoserine + NAD+ <=> L-Aspartate 4-semialdehyde + NADH + H+ (R01773, EC 1.1.1.3). Catalysed by homoserine dehydrogenase: hom (HUW46_05944). Alternatively: L-Homoserine + NADP+ <=> L-Aspartate 4-semialdehyde + NADPH + H+ (R01775, EC 1.1.1.3). Catalysed by homoserine dehydrogenase: hom.
4) L-Homoserine <=> O-Phospho-L-homoserine. ATP + L-Homoserine <=> ADP + O-Phospho-L-homoserine (R01771, EC 2.7.1.39). Catalysed by homoserine kinase: thrB (HUW46_05946).
5) O-Phospho-L-homoserine <=> L-Threonine. O-Phospho-L-homoserine + H2O <=> L-Threonine + Orthophosphate (R01466, EC 4.2.3.1). Catalysed by threonine synthase: thrC_1 (HUW46_00775), thrC_2 (HUW46_05945).

[Lycopene biosynthesis, geranylgeranyl-PP => lycopene (module M00097, complete in this genome)]
1) Geranylgeranyl diphosphate <=> Prephytoene diphosphate. 2 Geranylgeranyl diphosphate <=> Diphosphate + Prephytoene diphosphate (R02065, EC 2.5.1.32). Catalysed by 15-cis-phytoene synthase: crtB (HUW46_01060).
2) Prephytoene diphosphate <=> 15-cis-Phytoene. Prephytoene diphosphate <=> Diphosphate + 15-cis-Phytoene (R04218, EC 2.5.1.32). Catalysed by 15-cis-phytoene synthase: crtB.
3) 15-cis-Phytoene <=> 15,9'-dicis-Phytofluene. Reaction R09653.
4) 15,9'-dicis-Phytofluene <=> 9,15,9'-tricis-zeta-Carotene. Reaction R09654.
5) 9,15,9'-tricis-zeta-Carotene <=> 9,9'-dicis-zeta-Carotene. Reaction R09655.
6) 9,9'-dicis-zeta-Carotene <=> 7,9,9'-tricis-Neurosporene. Reaction R09656.
7) 7,9,9'-tricis-Neurosporene <=> 7,9,7',9'-tetracis-Lycopene. Reaction R09658.
8) 7,9,7',9'-tetracis-Lycopene <=> Lycopene. Reaction R07512.
9) From the product of step 2: 15-cis-Phytoene <=> all-trans-Phytofluene. 15-cis-Phytoene + Acceptor <=> all-trans-Phytofluene + Reduced acceptor (R09692, EC 1.3.99.28, 1.3.99.29, 1.3.99.31). Catalysed by phytoene desaturase: carA2 (HUW46_01059).
10) all-trans-Phytofluene <=> all-trans-zeta-Carotene. all-trans-Phytofluene + Acceptor <=> all-trans-zeta-Carotene + Reduced acceptor (R04787, EC 1.3.99.28, 1.3.99.29, 1.3.99.31). Catalysed by phytoene desaturase: carA2.
11) all-trans-zeta-Carotene <=> all-trans-Neurosporene. all-trans-zeta-Carotene + Reduced acceptor + Oxygen <=> all-trans-Neurosporene + 2 H2O + Acceptor (R04798, EC 1.3.99.26, 1.3.99.28, 1.3.99.31). Catalysed by phytoene desaturase: carA2.
12) all-trans-Neurosporene <=> Lycopene. all-trans-Neurosporene + Reduced acceptor + Oxygen <=> Lycopene + Acceptor + 2 H2O (R04800, EC 1.3.99.26, 1.3.99.31). Catalysed by phytoene desaturase: carA2.

[Betaine degradation, bacteria, betaine => pyruvate (module M00975, complete in this genome)]
1) Betaine <=> N,N-Dimethylglycine. Betaine + NADH + H+ + Oxygen <=> N,N-Dimethylglycine + NAD+ + Formaldehyde + H2O (R13016, EC 1.14.13.251). Catalysed by glycine betaine monooxygenase A: hcaE_1 (HUW46_02343), hcaE_2 (HUW46_07860).
2) N,N-Dimethylglycine <=> Sarcosine. N,N-Dimethylglycine + Tetrahydrofolate + Oxygen <=> Sarcosine + 5,10-Methylenetetrahydrofolate + Hydrogen peroxide (R01564, EC 1.5.3.10). Catalysed by dimethylglycine oxidase: dmg (HUW46_05678).
3) Sarcosine <=> Glycine. Sarcosine + H2O + Oxygen <=> Glycine + Formaldehyde + Hydrogen peroxide (R00610, EC 1.5.3.1). Catalysed by sarcosine oxidase: soxA_1 (HUW46_01823), soxA_2 (HUW46_05677); sarcosine oxidase, subunit alpha: soxA_3 (HUW46_08141); sarcosine oxidase, subunit beta: soxB_2 (HUW46_08139); sarcosine oxidase, subunit delta: soxD (HUW46_08140); sarcosine oxidase, subunit gamma: soxG (HUW46_08142). Alternatively: Sarcosine + Tetrahydrofolate + Oxygen <=> Glycine + 5,10-Methylenetetrahydrofolate + Hydrogen peroxide (R12967, EC 1.5.3.24). Catalysed by sarcosine oxidase, subunit alpha: soxA_3; sarcosine oxidase, subunit beta: soxB_2; sarcosine oxidase, subunit delta: soxD; sarcosine oxidase, subunit gamma: soxG.
4) Glycine <=> L-Serine. 5,10-Methylenetetrahydrofolate + Glycine + H2O <=> Tetrahydrofolate + L-Serine (R00945, EC 2.1.2.1). Catalysed by glycine hydroxymethyltransferase: glyA2 (HUW46_01595), glyA (HUW46_04856).
5) L-Serine <=> Pyruvate. L-Serine <=> Pyruvate + Ammonia (R00220, EC 4.3.1.17, 4.3.1.19). Catalysed by L-serine dehydratase: sdaB (HUW46_01593); threonine dehydratase: tdcB_1 (HUW46_00234), thadh_1 (HUW46_01873), tdcB_2 (HUW46_04728), thadh_2 (HUW46_05016), tdcB_3 (HUW46_05546).

[Guanine ribonucleotide biosynthesis, IMP => GDP,GTP (module M00050, complete in this genome)]
1) IMP <=> Xanthosine 5'-phosphate. IMP + NAD+ + H2O <=> Xanthosine 5'-phosphate + NADH + H+ (R01130, EC 1.1.1.205). Catalysed by IMP dehydrogenase: HUW46_02986, guaB_5 (HUW46_02987).
2) Xanthosine 5'-phosphate <=> GMP. ATP + Xanthosine 5'-phosphate + Ammonia <=> AMP + Diphosphate + GMP (R01230, EC 6.3.5.2). Catalysed by GMP synthase (glutamine-hydrolysing): guaA (HUW46_02980). Alternatively: ATP + Xanthosine 5'-phosphate + L-Glutamine + H2O <=> AMP + Diphosphate + GMP + L-Glutamate (R01231, EC 6.3.5.2). Catalysed by GMP synthase (glutamine-hydrolysing): guaA.
3) GMP <=> GDP. ATP + GMP <=> ADP + GDP (R00332, EC 2.7.4.8). Catalysed by guanylate kinase: gmk (HUW46_07786).
4) GDP <=> GTP. ATP + GDP <=> ADP + GTP (R00330, EC 2.7.4.6). Catalysed by nucleoside-diphosphate kinase: ndk.

[Pyrimidine ribonucleotide biosynthesis, UMP => UDP/UTP,CDP/CTP (module M00052, complete in this genome)]
1) UMP <=> UDP. ATP + UMP <=> ADP + UDP (R00158, EC 2.7.4.22). Catalysed by uridylate kinase: pyrH (HUW46_06397).
2) UDP <=> UTP. ATP + UDP <=> ADP + UTP (R00156, EC 2.7.4.6). Catalysed by nucleoside-diphosphate kinase: ndk.
3) UTP <=> CTP. ATP + UTP + Ammonia <=> ADP + Orthophosphate + CTP (R00571, EC 6.3.4.2). Catalysed by CTP synthase: pyrG (HUW46_00512). Alternatively: ATP + UTP + L-Glutamine + H2O <=> ADP + Orthophosphate + CTP + L-Glutamate (R00573, EC 6.3.4.2). Catalysed by CTP synthase: pyrG.
4) CTP <=> CDP. ATP + CDP <=> ADP + CTP (R00570, EC 2.7.4.6). Catalysed by nucleoside-diphosphate kinase: ndk.

[Ectoine biosynthesis, aspartate => ectoine (module M00033, complete in this genome)]
1) L-Aspartate <=> 4-Phospho-L-aspartate. Reaction R00480 (ask, lysC), as in step 1 of module M00016.
2) 4-Phospho-L-aspartate <=> L-Aspartate 4-semialdehyde. Reaction R02291 (asd), as in step 2 of module M00016.
3) L-Aspartate 4-semialdehyde <=> L-2,4-Diaminobutanoate. L-Glutamate + L-Aspartate 4-semialdehyde <=> 2-Oxoglutarate + L-2,4-Diaminobutanoate (R06977, EC 2.6.1.76). Catalysed by diaminobutyrate-2-oxoglutarate transaminase: ectB (HUW46_04998), dat_2 (HUW46_07421).
4) L-2,4-Diaminobutanoate <=> N(gamma)-Acetyldiaminobutyrate. L-2,4-Diaminobutanoate + Acetyl-CoA <=> N(gamma)-Acetyldiaminobutyrate + CoA (R06978, EC 2.3.1.178). Catalysed by L-2,4-diaminobutyric acid acetyltransferase: ectA (HUW46_04997).
5) N(gamma)-Acetyldiaminobutyrate <=> Ectoine. N(gamma)-Acetyldiaminobutyrate <=> H2O + Ectoine (R06979, EC 4.2.1.108). Catalysed by L-ectoine synthase: ectC_1 (HUW46_04999), ectC_2 (HUW46_07490).

[Pentose phosphate pathway, non-oxidative phase, fructose-6P => ribose-5P (module M00007, complete in this genome)]
1) D-Fructose 6-phosphate + D-Glyceraldehyde 3-phosphate <=> D-Erythrose 4-phosphate + D-Xylulose 5-phosphate (R01067, EC 2.2.1.1). Catalysed by transketolase: fas2 (HUW46_01491), tkt (HUW46_07850).
2) D-Erythrose 4-phosphate + D-Fructose 6-phosphate <=> Sedoheptulose 7-phosphate + D-Glyceraldehyde 3-phosphate. Sedoheptulose 7-phosphate + D-Glyceraldehyde 3-phosphate <=> D-Erythrose 4-phosphate + D-Fructose 6-phosphate (R08575, EC 2.2.1.2). Catalysed by transaldolase: tal_1 (HUW46_07849).
3) Sedoheptulose 7-phosphate + D-Glyceraldehyde 3-phosphate <=> D-Ribose 5-phosphate + D-Xylulose 5-phosphate (R01641, EC 2.2.1.1). Catalysed by transketolase: fas2, tkt.
4) D-Xylulose 5-phosphate <=> D-Ribulose 5-phosphate. D-Ribulose 5-phosphate <=> D-Xylulose 5-phosphate (R01529, EC 5.1.3.1). Catalysed by ribulose-phosphate 3-epimerase: rpe (HUW46_07800).
5) D-Ribulose 5-phosphate <=> D-Ribose 5-phosphate. D-Ribose 5-phosphate <=> D-Ribulose 5-phosphate (R01056, EC 5.3.1.6). Catalysed by ribose 5-phosphate isomerase B: derI1 (HUW46_04917), rpiB (HUW46_06915).

[Biotin biosynthesis, pimeloyl-ACP/CoA => biotin (module M00123, complete in this genome)]
1) Pimeloyl-[acyl-carrier protein] <=> 8-Amino-7-oxononanoate. Pimeloyl-[acyl-carrier protein] + L-Alanine <=> 8-Amino-7-oxononanoate + Acyl-carrier protein + CO2 (R10124, EC 2.3.1.47). Catalysed by 8-amino-7-oxononanoate synthase: bioF_1 (HUW46_06491), bioF_2 (HUW46_07373), bioF_3 (HUW46_07529).
2) New starting compound: Pimeloyl-CoA <=> 8-Amino-7-oxononanoate. Pimeloyl-CoA + L-Alanine <=> 8-Amino-7-oxononanoate + CoA + CO2 (R03210, EC 2.3.1.47). Catalysed by 8-amino-7-oxononanoate synthase: bioF_1, bioF_2, bioF_3.
3) 8-Amino-7-oxononanoate <=> 7,8-Diaminononanoate. S-Adenosyl-L-methionine + 8-Amino-7-oxononanoate <=> S-Adenosyl-4-methylthio-2-oxobutanoate + 7,8-Diaminononanoate (R03231, EC 2.6.1.62). Catalysed by adenosylmethionine---8-amino-7-oxononanoate aminotransferase: bioA (HUW46_01546).
4) 7,8-Diaminononanoate <=> Dethiobiotin. ATP + 7,8-Diaminononanoate + CO2 <=> ADP + Orthophosphate + Dethiobiotin (R03182, EC 6.3.3.3). Catalysed by dethiobiotin synthetase: bioD (HUW46_01544).
5) Dethiobiotin <=> Biotin. Dethiobiotin + Sulfur donor + 2 S-Adenosyl-L-methionine + 2 e- + 2 H+ <=> Biotin + 2 L-Methionine + 2 5'-Deoxyadenosine (R01078, EC 2.8.1.6). Catalysed by biotin synthase: bioB_1 (HUW46_01543), bioB_2 (HUW46_02303).

[Ornithine-ammonia cycle (module M00978, complete in this genome)]
1) Ammonia <=> L-Glutamine. ATP + L-Glutamate + Ammonia <=> ADP + Orthophosphate + L-Glutamine (R00253, EC 6.3.1.2). Catalysed by glutamine synthetase: HUW46_00212, ipuC (HUW46_01605), glnA_1 (HUW46_02456), glnA_2 (HUW46_02467).
2) L-Glutamine <=> Carbamoyl phosphate. 2 ATP + L-Glutamine + HCO3- + H2O <=> 2 ADP + Orthophosphate + L-Glutamate + Carbamoyl phosphate (R00575, EC 6.3.5.5). Catalysed by carbamoyl-phosphate synthase large subunit: carB (HUW46_07783); carbamoyl-phosphate synthase small subunit: carA (HUW46_07782).
3) Carbamoyl phosphate <=> L-Citrulline. Carbamoyl phosphate + L-Ornithine <=> Orthophosphate + L-Citrulline (R01398, EC 2.1.3.3). Catalysed by ornithine carbamoyltransferase: argF_1 (HUW46_00535), arcB_1 (HUW46_01338), argF_2 (HUW46_07942).
4) L-Citrulline <=> N-(L-Arginino)succinate. ATP + L-Citrulline + L-Aspartate <=> AMP + Diphosphate + N-(L-Arginino)succinate (R01954, EC 6.3.4.5). Catalysed by argininosuccinate synthase: argG (HUW46_00533).
5) N-(L-Arginino)succinate <=> L-Arginine. N-(L-Arginino)succinate <=> Fumarate + L-Arginine (R01086, EC 4.3.2.1). Catalysed by argininosuccinate lyase: argH_1 (HUW46_00532), argH_2 (HUW46_07956).
6) L-Arginine <=> CO2 + Ammonia. Reaction R13308.

[Galactofuranan biosynthesis, decaprenyl phosphate + UDP-GlcNAc (+ dTDP-Rha/UDP-Galf) => GL-5 (module M00888, complete in this genome)]
1) Decaprenol phosphate + UDP-N-acetyl-D-glucosamine <=> GlcNAc-pyrophosphoryldecaprenol. UDP-N-acetyl-D-glucosamine + Decaprenol phosphate <=> UMP + GlcNAc-pyrophosphoryldecaprenol (R12075, EC 2.7.8.35). Catalysed by UDP-GlcNAc:undecaprenyl-phosphate/decaprenyl-phosphate GlcNAc-1-phosphate transferase: wecA (HUW46_05956).
2) GlcNAc-pyrophosphoryldecaprenol + dTDP-L-rhamnose <=> Rhamnosyl-N-acetyl-glucosaminyl-decaprenyl diphosphate. dTDP-L-rhamnose + GlcNAc-pyrophosphoryldecaprenol <=> dTDP + Rhamnosyl-N-acetyl-glucosaminyl-decaprenyl diphosphate (R12077, EC 2.4.1.289). Catalysed by N-acetylglucosaminyl-diphospho-decaprenol L-rhamnosyltransferase: wbbL_1 (HUW46_02667).
3) Rhamnosyl-N-acetyl-glucosaminyl-decaprenyl diphosphate + UDP-alpha-D-galactofuranose <=> Glycolipid 3. UDP-alpha-D-galactofuranose + Rhamnosyl-N-acetyl-glucosaminyl-decaprenyl diphosphate <=> UDP + Glycolipid 3 (R12078, EC 2.4.1.287). Catalysed by rhamnopyranosyl-N-acetylglucosaminyl-diphospho-decaprenol beta-1,3/1,4-galactofuranosyltransferase: glfT1 (HUW46_03606).
4) Glycolipid 3 <=> Glycolipid 4. UDP-alpha-D-galactofuranose + Glycolipid 3 <=> UDP + Glycolipid 4 (R12079, EC 2.4.1.287). Catalysed by rhamnopyranosyl-N-acetylglucosaminyl-diphospho-decaprenol beta-1,3/1,4-galactofuranosyltransferase: glfT1.
5) Glycolipid 4 <=> Glycolipid 5. UDP-alpha-D-galactofuranose + Glycolipid 4 <=> UDP + Glycolipid 5 (R12080, EC 2.4.1.288). Catalysed by galactofuranosylgalactofuranosylrhamnosyl-N-acetylglucosaminyl-diphospho-decaprenol beta-1,5/1,6-galactofuranosyltransferase: glfT2 (HUW46_03612).

[GABA (gamma-Aminobutyrate) shunt (module M00027, complete in this genome)]
1) L-Glutamate <=> 4-Aminobutanoate. L-Glutamate <=> 4-Aminobutanoate + CO2 (R00261, EC 4.1.1.15). Catalysed by glutamate decarboxylase: gadA (HUW46_04780).
2) 4-Aminobutanoate <=> Succinate semialdehyde. 4-Aminobutanoate + 2-Oxoglutarate <=> Succinate semialdehyde + L-Glutamate (R01648, EC 2.6.1.19). Catalysed by 4-aminobutyrate aminotransferase: davT_1 (HUW46_00719), davT_2 (HUW46_05800); 4-aminobutyrate aminotransferase / (S)-3-amino-2-methylpropionate transaminase / 5-aminovalerate transaminase: gabT_1 (HUW46_02493), gabT_2 (HUW46_07347).
3) Succinate semialdehyde <=> Succinate. Succinate semialdehyde + NAD+ + H2O <=> Succinate + NADH + H+ (R00713, EC 1.2.1.16). Catalysed by succinate-semialdehyde dehydrogenase / glutarate-semialdehyde dehydrogenase: gabD2 (HUW46_00903), gabD1_1 (HUW46_01893), sad (HUW46_05801), gabD1_2 (HUW46_08433), gabD_2 (HUW46_09506). Alternatively: Succinate semialdehyde + NADP+ + H2O <=> Succinate + NADPH + H+ (R00714, EC 1.2.1.16, 1.2.1.79). Catalysed by succinate-semialdehyde dehydrogenase / glutarate-semialdehyde dehydrogenase: gabD2, gabD1_1, sad, gabD1_2, gabD_2.

[Ornithine biosynthesis, glutamate => ornithine (module M00028, complete in this genome)]
1) L-Glutamate <=> N-Acetyl-L-glutamate. Acetyl-CoA + L-Glutamate <=> CoA + N-Acetyl-L-glutamate (R00259, EC 2.3.1.1). Catalysed by amino-acid N-acetyltransferase: argA (HUW46_00430).
